Taurine and hypotaurine metabolism in Pseudomonas aeruginosa
Subsystem of Pseudomonas_aeruginosa_H47921_SEED_model (liaochen1988/Source_code_for_Pseudomonas_Metabolomics_Paper), a genome-scale metabolic model of Pseudomonas aeruginosa. It holds 5 reactions and 7 genes.
The model file names no subsystems; reactions are grouped by the subsystem or pathway that their identifiers have in BiGG, VMH, KEGG or MetaCyc, so a group may be only a fragment of its pathway.

reaction | equation | compartment | EC | gene rule | PMID
ATP:acetate phosphotransferase | ATP + Acetate <=> ADP + Acetylphosphate | cytosol_0 | 2.7.2.1, 2.7.2.15 | fig|287.6621.peg.2672 or fig|287.6621.peg.4862 | -
acetyl CoA phosphate acetyltransferase | Phosphate + Acetyl-CoA <=> CoA + Acetylphosphate | cytosol_0 | 2.3.1.8 | fig|287.6621.peg.4863 | -
acetyl phosphate sulfite S acetyltransferase acyl phosphate hydrolysing 2 oxoethyl forming | Phosphate + Sulfoacetaldehyde <=> Sulfite + Acetylphosphate | cytosol_0 | 2.3.3.15 | fig|287.6621.peg.4945 | -
L-arginine:taurine amidinotransferase | L-Arginine + Taurine <=> Ornithine + Taurocyamine | cytosol_0 | 2.1.4.1 | fig|287.6621.peg.2378 | -
Taurine, 2-oxoglutarate:O2 oxidoreductase (sulfite-forming) | O2 + 2-Oxoglutarate + Taurine => CO2 + Succinate + Sulfite + Aminoacetaldehyde | cytosol_0 | 1.14.11.17 | fig|287.6621.peg.1163 or fig|287.6621.peg.3065 | -

Genes: fig|287.6621.peg.2672, fig|287.6621.peg.4862, fig|287.6621.peg.2378, fig|287.6621.peg.4863, fig|287.6621.peg.4945, fig|287.6621.peg.1163, fig|287.6621.peg.3065